# Sulfur relay system - Anaeromyxobacter sp. K
KEGG pathway ank04122
Organism: Anaeromyxobacter sp. K (Prokaryotes > Bacteria > Myxococcota > Anaeromyxobacter)
Projected from a reference pathway through KEGG orthologs, so not all of it need apply to this organism.
Only part of this genome's gene assignments is listed here.
Class: Genetic Information Processing > Folding, sorting and degradation

## Interactions and regulation (reference wiring, genes placed by orthology)
- AnaeK_1652 [moaD]/AnaeK_1180 [moaX] activates AnaeK_1180 [moaX].

## Genes
- AnaeK_1652: thiamineS protein [K03636]
- AnaeK_1290: molybdenum cofactor synthesis domain protein [K03638; EC 2.7.7.75]
- AnaeK_0627: cysteine desulfurase IscS [K04487; EC 2.8.1.7]
- AnaeK_1104: aminotransferase class V [K04487; EC 2.8.1.7]
- AnaeK_3576: conserved hypothetical protein [K21140; EC 3.13.1.6]
- AnaeK_1180: MoaE-MoaD fusion protein [K21142; EC 2.8.1.12]
